2702.169 (emmamglass/bacterialvaginosis_interactions): Folate biosynthesis
Organism: Gardnerella vaginalis
8 reactions and 5 genes.
The model file names no subsystems; reactions are grouped by the subsystem or pathway that their identifiers have in BiGG, VMH, KEGG or MetaCyc, so a group may be only a fragment of its pathway.
The model names genes by KEGG entries, such as rha:RHA1_ro06665. These are probably homologs, not this organism's own genes.

reaction | equation | compartment | EC | gene rule | PMID
Aminodeoxychorismate Synthase | Chorismate + L-Glutamine ⇌ ADC + L-Glutamate | cytosol | 2.6.1.85 | rha:RHA1_ro06665 or hco:LOKO_02855 | -
7,8-dihydrofolate synthetase | Dihydropteroate + ATP + L-Glutamate → ADP + Phosphate + H+ + Dihydrofolate | cytosol | 6.3.2.12, 6.3.2.17 | gvg:HMPREF0421_21186 | -
Dihydroneopterin Aldolase | Dihydroneopterin ⇌ Glycolaldehyde + 6-hydroxymethyl dihydropterin | cytosol | 4.1.2.25 | gvh:HMPREF9231_1112 | -
2-amino-4-hydroxy-6-hydroxymethyldihydropteridine diphosphokinase | 6-hydroxymethyl dihydropterin + ATP ⇌ 2-Amino-4-hydroxy-6-hydroxymethyl-7-8-dihydropteridinediphosphate + AMP + 2 H+ | cytosol | 2.7.6.3 | gvh:HMPREF9231_1112 | -
Gtp 8,9-Hydrolase | H2O + GTP → Formamidopyrimidine nucleoside triphosphate + H+ | cytosol | 3.5.4.16 | ful:C4N20_06915 | -
Formamidopyrimidine Nucleoside Triphosphate Amidohydrolase | H2O + Formamidopyrimidine nucleoside triphosphate ⇌ 2,5-Diaminopyrimidine nucleoside triphosphate + Formate + H+ | cytosol | 3.5.4.16 | ful:C4N20_06915 | -
2,5-Diaminopyrimidine Nucleoside Triphosphate Mutase | 2,5-Diaminopyrimidine nucleoside triphosphate ⇌ 2,5-Diamino-6-(5'-triphosphoryl-3',4'-trihydroxy-2'-oxopentyl)- amino-4-oxopyrimidine | cytosol | 3.5.4.16 | ful:C4N20_06915 | -
2-Amino-4-Hydroxy-6-(Erythro-1,2,3-Trihydroxypropyl) Dihydropteridine Triphosphate Hydrolase | 2,5-Diamino-6-(5'-triphosphoryl-3',4'-trihydroxy-2'-oxopentyl)- amino-4-oxopyrimidine → 7,8-Dihydroneopterin 3'-triphosphate + H2O | cytosol | 3.5.4.16 | ful:C4N20_06915 | -

Genes: rha:RHA1_ro06665, hco:LOKO_02855, gvh:HMPREF9231_1112, ful:C4N20_06915, gvg:HMPREF0421_21186